One subsystem of Cola (uditakankananonononono/mega27-02-virtual-cell), a genome-scale metabolic model of an organism or community that the file does not name: 24 reactions and 20 genes.
The model file names no subsystems; reactions are grouped by the subsystem or pathway that their identifiers have in BiGG, VMH, KEGG or MetaCyc, so a group may be only a fragment of its pathway.

reaction | equation | compartment | EC | gene rule | PMID
3-hydroxyisobutyryl-CoA hydrolase | (S)-3-Hydroxyisobutyryl-CoA + H2O -> 3-Hydroxy-2-methylpropanoate + CoA + H+ | cytosol | 3.1.2.4 | - | -
Acyl CoA dehydrogenase  isobutyryl CoA | 2 Isobutyryl-CoA + O2 -> 2 2-Methylprop-2-enoyl-CoA + 2 H2O | cytosol | 1.3.99.2 | Echvi_1073 or Echvi_1473 | -
Dihydroxy-acid dehydratase (2,3-dihydroxy-3-methylbutanoate) | (R)-2,3-Dihydroxy-3-methylbutanoate -> 3-Methyl-2-oxobutanoate + H2O | cytosol | 4.2.1.9 | Echvi_2055 | -
2-isopropylmalate synthase | 3-Methyl-2-oxobutanoate + Acetyl-CoA + H2O -> 3-Carboxy-3-hydroxy-4-methylpentanoate + CoA + H+ | cytosol | 2.3.3.13 | Echvi_2061 or Echvi_3833 | -
2-isopropylmalate hydratase | 2-Isopropylmaleate + H2O <-> 3-Carboxy-3-hydroxy-4-methylpentanoate | cytosol | 4.2.1.33 | Echvi_2059 or Echvi_2060 or (Echvi_2059 and Echvi_2060) | -
Valine dehydrogenase | H2O + NAD+ + L-Valine <-> 3-Methyl-2-oxobutanoate + H+ + NADH + Ammonium | cytosol | 1.4.1.23, 1.4.1.9 | Echvi_1756 | -
Valine transaminase | 2-Oxoglutarate + L-Valine <-> 3-Methyl-2-oxobutanoate + L-Glutamate | cytosol | 2.6.1.42, 2.6.1.6 | Echvi_0009 or Echvi_1626 or Echvi_2202 or Echvi_3962 | -
Valine-pyruvate aminotransferase | 3-Methyl-2-oxobutanoate + L-Alanine <-> Pyruvate + L-Valine | cytosol | 2.6.1.66 | Echvi_1625 | -
2-aceto-2-hydroxybutanoate synthase | 2-Oxobutanoate + H+ + Pyruvate -> (S)-2-Aceto-2-hydroxybutanoate + CO2 | cytosol | 2.2.1.6 | Echvi_2056 or Echvi_2057 or (Echvi_2056 and Echvi_2057) | -
Ketol-acid reductoisomerase (2-Acetolactate) | (S)-2-Aceto-2-hydroxybutanoate + H+ + NADPH <-> (R)-2,3-Dihydroxy-3-methylpentanoate + NADP+ | cytosol | 1.1.1.86 | - | -
Dihydroxy-acid dehydratase (2,3-dihydroxy-3-methylpentanoate) | (R)-2,3-Dihydroxy-3-methylpentanoate -> (S)-3-Methyl-2-oxopentanoate + H2O | cytosol | 4.2.1.9 | Echvi_2055 | -
Isoleucine transaminase | 2-Oxoglutarate + L-Isoleucine <-> (S)-3-Methyl-2-oxopentanoate + L-Glutamate | cytosol | 2.6.1.42 | Echvi_0009 or Echvi_1626 or Echvi_2202 | -
Leucine transaminase | 2-Oxoglutarate + L-Leucine <-> 4-Methyl-2-oxopentanoate + L-Glutamate | cytosol | 2.6.1.42, 2.6.1.6, 2.6.1.67 | Echvi_0009 or Echvi_1626 or Echvi_2202 | -
L leucine dehydrogenase | H2O + L-Leucine + NAD+ <-> 4-Methyl-2-oxopentanoate + H+ + NADH + Ammonium | cytosol | 1.4.1.9 | Echvi_1756 | -
Acetolactate synthase | H+ + 2 Pyruvate -> (S)-2-Acetolactate + CO2 | cytosol | 2.2.1.6 | Echvi_2056 or Echvi_2057 or (Echvi_2056 and Echvi_2057) | -
Ketol-acid reductoisomerase (2,3-dihydroxy-3-methylbutanoate) | (R)-2,3-Dihydroxy-3-methylbutanoate + NADP+ <-> (S)-2-Acetolactate + H+ + NADPH | cytosol | 1.1.1.383, 1.1.1.86 | - | -
3-isopropylmalate dehydrogenase | 3-Carboxy-2-hydroxy-4-methylpentanoate + NAD+ -> 3-Carboxy-4-methyl-2-oxopentanoate + H+ + NADH | cytosol | 1.1.1.85 | Echvi_2062 or Echvi_4068 | -
2-Oxo-4-methyl-3-carboxypentanoate decarboxylation | 3-Carboxy-4-methyl-2-oxopentanoate + H+ -> 4-Methyl-2-oxopentanoate + CO2 | cytosol | 1.1.1.85 | Echvi_2062 or Echvi_4068 (can also be spontaneous) | -
3-isopropylmalate dehydratase | 3-Carboxy-2-hydroxy-4-methylpentanoate <-> 2-Isopropylmaleate + H2O | cytosol | 4.2.1.33 | Echvi_2059 or Echvi_2060 or (Echvi_2059 and Echvi_2060) | -
Isovaleryl CoA synthetase | 3-Methylbutanoic acid + ATP + CoA -> AMP + Isovaleryl-CoA + Diphosphate | cytosol | - | - | -
MB2CFO | FAD + 2-methylbutanoyl-CoA -> Trans-2-Methylbut-2-enoyl-CoA + FADH2 + 4 H+ | cytosol | - | Echvi_1212 | -
Methylmalonate semialdehyde dehydrogenase | 2-Methyl-3-oxopropanoate + CoA + NAD+ -> CO2 + NADH + Propanoyl-CoA | cytosol | 1.2.1.27 | - | -
L-threonine deaminase | L-Threonine -> 2-Oxobutanoate + Ammonium | cytosol | 4.3.1.19 | Echvi_1189 or Echvi_3354 | -
Isoleucine biosynthesi step i | 2-Oxobutanoate + Hydroxy ethyl Thiamin diphosphate -> (S)-2-Aceto-2-hydroxybutanoate + Thiamine diphosphate | cytosol | - | Echvi_2056 | -

Genes: Echvi_2056, Echvi_2057, Echvi_1073, Echvi_1473, Echvi_2055, Echvi_0009, Echvi_1626, Echvi_2202, Echvi_2062, Echvi_4068, Echvi_2059, Echvi_2060, Echvi_2061, Echvi_3833, Echvi_1756, Echvi_1212, Echvi_1189, Echvi_3354, Echvi_3962, Echvi_1625

Subsystem: Valine, leucine, and isoleucine metabolism